# Folate transport and metabolism - Arthrobacter sp. PAMC25284
KEGG pathway artc04981
Organism: Arthrobacter sp. PAMC25284 (Prokaryotes > Bacteria > Actinomycetota > Arthrobacter)
Derived from the reference map by orthology, which does not show that the pathway is active here.
Only part of this genome's gene assignments is listed here.
Class: Organismal Systems > Digestive system

Genes:
- metH (KY499_13400): 5-methyltetrahydrofolate--homocysteine methyltransferase [K00548; EC 2.1.1.13]
